A KEGG organism pathway
Organism: Enterococcus faecium DO (Prokaryotes > Bacteria > Bacilli > Enterococcus)
Genes are placed on KEGG's reference pathway by orthology. The organism may not use every step.

Genes:
* ppiB (HMPREF0351_11297): peptidyl-prolyl cis-trans isomerase [K03767; EC 5.2.1.8]

Name of this pathway: Viral life cycle - HIV-1 - Enterococcus faecium DO
KEGG pathway efu03250
Class: Genetic Information Processing > Information processing in viruses
